Pathway: Nucleotide metabolism - Francisella sp. MA067296
KEGG pathway frm01232
Organism: Francisella sp. MA067296 (Prokaryotes > Bacteria > other Gammaproteobacteria > Francisella)
Projected from a reference pathway through KEGG orthologs, so not all of it need apply to this organism.
Class: Pathway map

Deoxyribonucleotide biosynthesis, ADP/GDP/CDP/UDP => dATP/dGTP/dCTP/dUTP (module M00053, complete in this genome):
1. ADP => dADP. dADP + Thioredoxin disulfide + H2O <=> Thioredoxin + ADP (R02017, EC 1.17.4.1). Catalysed by ribonucleoside-diphosphate reductase alpha chain: BBG19_0731; ribonucleoside-diphosphate reductase beta chain: BBG19_0729.
2. dADP <=> dATP. ATP + dADP <=> ADP + dATP (R01137, EC 2.7.4.6). Catalysed by nucleoside-diphosphate kinase: BBG19_0248.
3. New starting compound: GDP => dGDP. dGDP + Thioredoxin disulfide + H2O <=> GDP + Thioredoxin (R02019, EC 1.17.4.1). Catalysed by ribonucleoside-diphosphate reductase alpha chain: BBG19_0731; ribonucleoside-diphosphate reductase beta chain: BBG19_0729.
4. dGDP <=> dGTP. ATP + dGDP <=> ADP + dGTP (R01857, EC 2.7.4.6). Catalysed by nucleoside-diphosphate kinase: BBG19_0248.
5. New starting compound: CDP => dCDP. dCDP + Thioredoxin disulfide + H2O <=> Thioredoxin + CDP (R02024, EC 1.17.4.1). Catalysed by ribonucleoside-diphosphate reductase alpha chain: BBG19_0731; ribonucleoside-diphosphate reductase beta chain: BBG19_0729.
6. dCDP <=> dCTP. ATP + dCDP <=> ADP + dCTP (R02326, EC 2.7.4.6). Catalysed by nucleoside-diphosphate kinase: BBG19_0248.
7. New starting compound: UDP <=> dUDP. dUDP + Thioredoxin disulfide + H2O <=> Thioredoxin + UDP (R02018, EC 1.17.4.1). Catalysed by ribonucleoside-diphosphate reductase alpha chain: BBG19_0731; ribonucleoside-diphosphate reductase beta chain: BBG19_0729.
8. dUDP <=> dUTP. ATP + dUDP <=> ADP + dUTP (R02331, EC 2.7.4.6). Catalysed by nucleoside-diphosphate kinase: BBG19_0248.

Pyrimidine deoxyribonucleotide biosynthesis, UDP => dTTP (module M00938, complete in this genome):
1. UDP <=> dUDP. Reaction R02018 (BBG19_0731, BBG19_0729), as in step 7 of module M00053.
2. dUDP <=> dUTP. Reaction R02331 (BBG19_0248), as in step 8 of module M00053.
3. dUTP => dUMP. dUTP + H2O <=> dUMP + Diphosphate (R02100, EC 3.6.1.23). Catalysed by dUTP diphosphatase: BBG19_0213.
4. dUMP => dTMP. dUMP + 5,10-Methylenetetrahydrofolate <=> Dihydrofolate + dTMP (R02101, EC 2.1.1.45). Catalysed by thymidylate synthase: BBG19_0567.
5. dTMP => dTDP. ATP + dTMP <=> ADP + dTDP (R02094, EC 2.7.4.9). Catalysed by dTMP kinase: BBG19_1563.
6. dTDP <=> dTTP. ATP + dTDP <=> ADP + dTTP (R02093, EC 2.7.4.6). Catalysed by nucleoside-diphosphate kinase: BBG19_0248.

Guanine ribonucleotide biosynthesis, IMP => GDP,GTP (module M00050, complete in this genome):
1. IMP => Xanthosine 5'-phosphate. IMP + NAD+ + H2O <=> Xanthosine 5'-phosphate + NADH + H+ (R01130, EC 1.1.1.205). Catalysed by IMP dehydrogenase: BBG19_1170.
2. Xanthosine 5'-phosphate => GMP. ATP + Xanthosine 5'-phosphate + Ammonia <=> AMP + Diphosphate + GMP (R01230, EC 6.3.5.2). Catalysed by GMP synthase (glutamine-hydrolysing): BBG19_0793. Alternatively: ATP + Xanthosine 5'-phosphate + L-Glutamine + H2O <=> AMP + Diphosphate + GMP + L-Glutamate (R01231, EC 6.3.5.2). Catalysed by GMP synthase (glutamine-hydrolysing): BBG19_0793.
3. GMP <=> GDP. ATP + GMP <=> ADP + GDP (R00332, EC 2.7.4.8). Catalysed by guanylate kinase: BBG19_0942.
4. GDP <=> GTP. ATP + GDP <=> ADP + GTP (R00330, EC 2.7.4.6). Catalysed by nucleoside-diphosphate kinase: BBG19_0248.

Pyrimidine ribonucleotide biosynthesis, UMP => UDP/UTP,CDP/CTP (module M00052, complete in this genome):
1. UMP <=> UDP. ATP + UMP <=> ADP + UDP (R00158, EC 2.7.4.22). Catalysed by uridylate kinase: BBG19_0209.
2. UDP <=> UTP. ATP + UDP <=> ADP + UTP (R00156, EC 2.7.4.6). Catalysed by nucleoside-diphosphate kinase: BBG19_0248.
3. UTP => CTP. ATP + UTP + Ammonia <=> ADP + Orthophosphate + CTP (R00571, EC 6.3.4.2). Catalysed by CTP synthase: BBG19_0247. Alternatively: ATP + UTP + L-Glutamine + H2O <=> ADP + Orthophosphate + CTP + L-Glutamate (R00573, EC 6.3.4.2). Catalysed by CTP synthase: BBG19_0247.
4. CTP <=> CDP. ATP + CDP <=> ADP + CTP (R00570, EC 2.7.4.6). Catalysed by nucleoside-diphosphate kinase: BBG19_0248.

Adenine ribonucleotide biosynthesis, IMP => ADP,ATP (module M00049, complete in this genome):
1. IMP => N6-(1,2-Dicarboxyethyl)-AMP. GTP + IMP + L-Aspartate <=> GDP + Orthophosphate + N6-(1,2-Dicarboxyethyl)-AMP (R01135, EC 6.3.4.4). Catalysed by adenylosuccinate synthase: BBG19_0153.
2. N6-(1,2-Dicarboxyethyl)-AMP => AMP. N6-(1,2-Dicarboxyethyl)-AMP <=> Fumarate + AMP (R01083, EC 4.3.2.2). Catalysed by adenylosuccinate lyase: BBG19_1650.
3. AMP <=> ADP. ATP + AMP <=> 2 ADP (R00127, EC 2.7.4.3). Catalysed by adenylate kinase: BBG19_1087.
4. ADP <=> ATP. ATP + NDP <=> ADP + Nucleoside triphosphate (R00331, EC 2.7.4.6). Catalysed by nucleoside-diphosphate kinase: BBG19_0248.

Further reactions:
- Adenosine => Inosine. Adenosine + H2O <=> Inosine + Ammonia (R01560, EC 3.5.4.4). Catalysed by purine-nucleoside/S-methyl-5'-thioadenosine phosphorylase / adenosine deaminase: BBG19_0687.
- Inosine <=> Hypoxanthine. Inosine + Orthophosphate <=> Hypoxanthine + alpha-D-Ribose 1-phosphate (R01863, EC 2.4.2.1). Catalysed by purine-nucleoside phosphorylase: BBG19_1162; purine-nucleoside/S-methyl-5'-thioadenosine phosphorylase / adenosine deaminase: BBG19_0687.
- Guanosine <=> Guanine. Guanosine + Orthophosphate <=> Guanine + alpha-D-Ribose 1-phosphate (R02147, EC 2.4.2.1). Catalysed by purine-nucleoside phosphorylase: BBG19_1162; purine-nucleoside/S-methyl-5'-thioadenosine phosphorylase / adenosine deaminase: BBG19_0687.
- Adenine <=> AMP. AMP + Diphosphate <=> Adenine + 5-Phospho-alpha-D-ribose 1-diphosphate (R00190, EC 2.4.2.7). Catalysed by adenine phosphoribosyltransferase: BBG19_1594.
- Hypoxanthine => IMP. IMP + Diphosphate <=> Hypoxanthine + 5-Phospho-alpha-D-ribose 1-diphosphate (R01132, EC 2.4.2.8). Catalysed by hypoxanthine phosphoribosyltransferase: BBG19_0154.
- dGTP => Deoxyguanosine. dGTP + H2O <=> Deoxyguanosine + Triphosphate (R01856, EC 3.1.5.1). Catalysed by dGTPase: BBG19_1202.
- Deoxyguanosine <=> Guanine. Deoxyguanosine + Orthophosphate <=> Guanine + 2-Deoxy-D-ribose 1-phosphate (R01969, EC 2.4.2.1). Catalysed by purine-nucleoside phosphorylase: BBG19_1162.
- Guanine => GMP. GMP + Diphosphate <=> Guanine + 5-Phospho-alpha-D-ribose 1-diphosphate (R01229, EC 2.4.2.8). Catalysed by hypoxanthine phosphoribosyltransferase: BBG19_0154.
- dGMP <=> dGDP. ATP + dGMP <=> ADP + dGDP (R02090, EC 2.7.4.8). Catalysed by guanylate kinase: BBG19_0942.
- Uridine => UMP. ATP + Uridine <=> ADP + UMP (R00964, EC 2.7.1.48). Catalysed by uridine kinase: BBG19_0522.
- Uridine => UMP. GTP + Uridine <=> GDP + UMP (R00968, EC 2.7.1.48). Catalysed by uridine kinase: BBG19_0522.
- Cytidine => CMP. ATP + Cytidine <=> ADP + CMP (R00513, EC 2.7.1.48). Catalysed by uridine kinase: BBG19_0522.
- CMP <=> CDP. ATP + CMP <=> ADP + CDP (R00512, EC 2.7.4.25). Catalysed by CMP/dCMP kinase: BBG19_0754.
- Cytidine => CMP. GTP + Cytidine <=> GDP + CMP (R00517, EC 2.7.1.48). Catalysed by uridine kinase: BBG19_0522.
- Cytidine => Uridine. Cytidine + H2O <=> Uridine + Ammonia (R01878, EC 3.5.4.5). Catalysed by cytidine deaminase: BBG19_1179.
- dUMP => dUDP. ATP + dUMP <=> ADP + dUDP (R02098, EC 2.7.4.9). Catalysed by dTMP kinase: BBG19_1563.
- Deoxyuridine => dUMP. ATP + Deoxyuridine <=> ADP + dUMP (R02099, EC 2.7.1.21). Catalysed by thymidine kinase: BBG19_0704.
- dCMP <=> dCDP. ATP + dCMP <=> ADP + dCDP (R01665, EC 2.7.4.25). Catalysed by CMP/dCMP kinase: BBG19_0754.
- Deoxycytidine => Deoxyuridine. Deoxycytidine + H2O <=> Deoxyuridine + Ammonia (R02485, EC 3.5.4.5). Catalysed by cytidine deaminase: BBG19_1179.
- dCTP => dUTP. dCTP + H2O <=> dUTP + Ammonia (R02325, EC 3.5.4.13). Catalysed by dCTP deaminase: BBG19_0809.
- Thymidine => dTMP. ATP + Thymidine <=> ADP + dTMP (R01567, EC 2.7.1.21). Catalysed by thymidine kinase: BBG19_0704.
- Adenosine <=> Adenine. Adenosine + Orthophosphate <=> Adenine + alpha-D-Ribose 1-phosphate (R01561, EC 2.4.2.1). Catalysed by purine-nucleoside phosphorylase: BBG19_1162; purine-nucleoside/S-methyl-5'-thioadenosine phosphorylase / adenosine deaminase: BBG19_0687.
- Xanthine => Xanthosine 5'-phosphate. Xanthosine 5'-phosphate + Diphosphate <=> Xanthine + 5-Phospho-alpha-D-ribose 1-diphosphate (R02142, EC 2.4.2.8). Catalysed by hypoxanthine phosphoribosyltransferase: BBG19_0154.
- Xanthosine <=> Xanthine. Xanthosine + Orthophosphate <=> Xanthine + alpha-D-Ribose 1-phosphate (R02297, EC 2.4.2.1). Catalysed by purine-nucleoside phosphorylase: BBG19_1162.
- XTP => Xanthosine 5'-phosphate. XTP + H2O <=> Xanthosine 5'-phosphate + Diphosphate (R02720, EC 3.6.1.66). Catalysed by XTP/dITP diphosphohydrolase: BBG19_0317.
- dIDP <=> dITP. ATP + dIDP <=> ADP + dITP (R03530, EC 2.7.4.6). Catalysed by nucleoside-diphosphate kinase: BBG19_0248.
- dITP => 2'-Deoxyinosine 5'-phosphate. dITP + H2O <=> 2'-Deoxyinosine 5'-phosphate + Diphosphate (R03531, EC 3.6.1.66). Catalysed by XTP/dITP diphosphohydrolase: BBG19_0317.
- Deoxyinosine <=> Hypoxanthine. Deoxyinosine + Orthophosphate <=> Hypoxanthine + 2-Deoxy-D-ribose 1-phosphate (R02748, EC 2.4.2.1). Catalysed by purine-nucleoside phosphorylase: BBG19_1162.
- IDP <=> ITP. ATP + IDP <=> ADP + ITP (R00722, EC 2.7.4.6). Catalysed by nucleoside-diphosphate kinase: BBG19_0248.
- dAMP <=> dADP. ATP + dAMP <=> ADP + dADP (R01547, EC 2.7.4.3). Catalysed by adenylate kinase: BBG19_1087.
- Deoxyadenosine <=> Adenine. Deoxyadenosine + Orthophosphate <=> Adenine + 2-Deoxy-D-ribose 1-phosphate (R02557, EC 2.4.2.1). Catalysed by purine-nucleoside phosphorylase: BBG19_1162.

Modules complete in this genome:
- Adenine ribonucleotide biosynthesis, IMP => ADP,ATP (M00049)
- Guanine ribonucleotide biosynthesis, IMP => GDP,GTP (M00050)
- Pyrimidine ribonucleotide biosynthesis, UMP => UDP/UTP,CDP/CTP (M00052)
- Deoxyribonucleotide biosynthesis, ADP/GDP/CDP/UDP => dATP/dGTP/dCTP/dUTP (M00053)
- Pyrimidine deoxyribonucleotide biosynthesis, UDP => dTTP (M00938)
